Propanoate metabolism in Salmonella enterica subsp enterica serovar Enteritidis str 642044 8 1
Subsystem of AGORA2 Salmonella enterica subsp enterica serovar Enteritidis str 642044 8 1, a genome-scale metabolic model of Salmonella enterica subsp enterica serovar Enteritidis str 642044 8 1, version 2.01. It holds 16 reactions and 37 genes.

- (S)-propane-1,2-diol → H2O + Propanal in the cytosol. S Propane 1 2 diol dehydratase (EC 4.2.1.28), encoded by (SEEE4441_RS39075 or WP_001256896.1) or (WP_001090597.1 or SEEE4441_RS39065) or (SEEE4441_RS39070 or WP_000405052.1).
- 2-Hydroxybutyrate + NAD+ ⇌ 2-Oxobutanoate + H+ + NADH in the cytosol. 2-Hydroxybutyrate:NAD+ Oxidoreductase (EC 1.1.1.27), encoded by SEEE4441_RS38060.
- 2-Oxobutanoate + CoA → Formate + Propanoyl-CoA in the cytosol. 2-Oxobutanoate formate lyase (EC 2.3.1.54), encoded by (SEEE4441_RS40140 or SEEE4441_RS28125 or SEEE4441_RS40760 or SEEE4441_RS36840) or SEEE4441_RS40760.
- H2O + Oxaloacetate + Propanoyl-CoA → 2-methylcitrate(3-) + CoA + H+ in the cytosol. 2-Methylcitrate Synthase (EC 2.3.3.5), encoded by (WP_000132748.1 or SEEE4441_RS44445) or SEEE4441_RS32685.
- 2-methylcitrate(3-) → (Z)-but-2-ene-1,2,3-tricarboxylate + H2O in the cytosol. 2-methylcitrate dehydratase (EC 4.2.1.79), encoded by WP_001272703.1 or SEEE4441_RS44450.
- (Z)-but-2-ene-1,2,3-tricarboxylate + H2O → (2S,3R)-3-hydroxybutane-1,2,3-tricarboxylate in the cytosol. 2-methylisocitrate dehydratase (EC 4.2.1.99), no gene assigned.
- (2S,3R)-3-hydroxybutane-1,2,3-tricarboxylate ⇌ Pyruvate + Succinate in the cytosol. methylisocitrate lyase (EC 4.1.3.30), encoded by SEEE4441_RS44440 or WP_000052230.1.
- Malonyl-CoA + Pyruvate ⇌ Acetyl-CoA + Oxaloacetate in the cytosol. Malonyl CoA pyruvate carboxytransferase, encoded by SEEE4441_RS31535.
- (S)-methylmalonyl-CoA(5-) + Pyruvate ⇌ Oxaloacetate + Propanoyl-CoA in the cytosol. S 2 Methyl 3 oxopropanoyl CoA pyruvate carboxyltransferase, encoded by SEEE4441_RS31535.
- phosphate + Propanoyl-CoA → CoA + Propanoyl phosphate in the cytosol. Phosphate acetyltransferase (EC 2.3.1.8), encoded by WP_000582935.1 or SEEE4441_RS26320 or WP_000086692.1.
- ADP + Propanoyl phosphate ⇌ ATP + Propionate in the cytosol. Propionate kinase (EC 2.7.2.1), encoded by (SEEE4441_RS40755 or SEEE4441_RS26325 or WP_000095689.1) or (WP_000120647.1 or SEEE4441_RS40755) or SEEE4441_RS38990 or (SEEE4441_RS40755 or WP_000120647.1).
- ATP + CoA + Propionate → ADP + phosphate + Propanoyl-CoA in the cytosol. Acetate Coenzyme A Ligase (ADP-Forming) (EC 6.2.1.13), encoded by (WP_000010206.1 or SEEE4441_RS44455) and (SEEE4441_RS32335 or WP_000083871.1).
- ATP + CoA + Propionate → AMP + Propanoyl-CoA + Diphosphate in the cytosol. Acetyl Coenzyme A Synthase (Propionate) (EC 6.2.1.17), encoded by WP_000010206.1 or SEEE4441_RS44455.
- 3-hydroxypropionate + NAD+ ⇌ H+ + 3-oxopropanoate + NADH in the cytosol. 3-Hydroxypropionate Dehydrogenase (EC 1.1.1.59), encoded by SEEE4441_RS26910.
- CoA + 3-oxopropanoate + NADP+ ⇌ H+ + Malonyl-CoA + NADPH in the cytosol. 3-Oxopropanoate:NADP+ oxidoreductase (decarboxylating, CoA-acetylating), encoded by SEEE4441_RS30090 or WP_001289141.1 or WP_000799940.1.
- Acetoacetate + ATP + CoA → Acetoacetyl-CoA + AMP + Diphosphate in the cytosol. Acetoacetyl Coenzyme A:Acetate Coa-Transferase (EC 6.2.1.16), encoded by unknown gene and (WP_000758418.1 or SEEE4441_RS35195).

Genes: SEEE4441_RS39075, WP_001256896.1, WP_001090597.1, SEEE4441_RS39065, SEEE4441_RS39070, WP_000405052.1, SEEE4441_RS38060, SEEE4441_RS26910, WP_000758418.1, SEEE4441_RS35195, WP_000010206.1, SEEE4441_RS44455, SEEE4441_RS32335, WP_000083871.1, SEEE4441_RS31535, WP_001272703.1, SEEE4441_RS44450, SEEE4441_RS44440, WP_000052230.1, WP_000132748.1, SEEE4441_RS44445, SEEE4441_RS32685, SEEE4441_RS30090, WP_001289141.1, WP_000799940.1, SEEE4441_RS40140, SEEE4441_RS28125, SEEE4441_RS40760, SEEE4441_RS36840, SEEE4441_RS40755, SEEE4441_RS26325, WP_000095689.1, WP_000120647.1, SEEE4441_RS38990, WP_000582935.1, SEEE4441_RS26320, WP_000086692.1